A KEGG organism pathway
Organism: Streptomyces albireticuli (Prokaryotes > Bacteria > Actinomycetota > Streptomyces)
Projected from a reference pathway through KEGG orthologs, so not all of it need apply to this organism.

Reaction sequence 1
(1) Sulfate => Adenylyl sulfate. ATP + Sulfate <=> Diphosphate + Adenylyl sulfate (R00529, EC 2.7.7.4). Catalysed by bifunctional enzyme CysN/CysC: cysNC (SMD11_1682); sulfate adenylyltransferase subunit 1: cysN (SMD11_1484), cysN (SMD11_6713); sulfate adenylyltransferase subunit 2: cysD (SMD11_1483), cysD (SMD11_1683), cysD (SMD11_6712).
(2) Adenylyl sulfate => 3'-Phosphoadenylyl sulfate. ATP + Adenylyl sulfate <=> ADP + 3'-Phosphoadenylyl sulfate (R00509, EC 2.7.1.25). Catalysed by adenylylsulfate kinase: cysC (SMD11_1482), cysC (SMD11_6711); bifunctional enzyme CysN/CysC: cysNC.
(3) 3'-Phosphoadenylyl sulfate => Sulfite. Thioredoxin + 3'-Phosphoadenylyl sulfate <=> Thioredoxin disulfide + Sulfite + Adenosine 3',5'-bisphosphate (R02021, EC 1.8.4.8). Catalysed by phosphoadenosine phosphosulfate reductase: cysH (SMD11_1481).
(4) Sulfite => Hydrogen sulfide. Hydrogen sulfide + 6 Oxidized ferredoxin + 3 H2O <=> Sulfite + 6 Reduced ferredoxin + 6 H+ (R00859, EC 1.8.7.1). Catalysed by sulfite reductase (ferredoxin): sir (SMD11_1480).

Further reactions
  Hydrogen sulfide => L-Cysteine. O-Acetyl-L-serine + Hydrogen sulfide <=> L-Cysteine + Acetate (R00897, EC 2.5.1.47). Catalysed by cysteine synthase: cysK (SMD11_0642).

Name of this pathway: Sulfur cycle - Streptomyces albireticuli
KEGG pathway salj01320
Class: Pathway map

Sulfur is one of the six most common chemical elements CHNOPS that constitute living organisms. This map shows a biogeochemical cycle of sulfur compounds and how different microorganisms are responsible for chemical transformations under different environments including atmospheric, hydrospheric and lithospheric environments. Details of chemical reactions and responsible enzymes are shown in map00920 for Sulfur metabolism. Here chemical transformations are represented by KEGG modules, including sulfur reduction from elemental sulfur to hydrogen sulfide by sulfur-reducing bacteria and archaea, sulfide oxidation from hydrogen sulfide to elemental sulfur by sulfur-oxidizing phototrophs, sulfur oxidataion from thiosulfate to sulfate by sulfur-oxidizing chemotrophs, dissimilatory sulfate reduction by sulfate-reducing bacteria and archaea, and assimilatory sulfate reduction by both prokaryotes and eukaryotes excluding animals.

Modules complete in this genome
  Assimilatory sulfate reduction, sulfate => H2S (M00176)
